AGORA2 Escherichia coli 2860650: genome-scale metabolic model of Escherichia coli 2860650 (version 2.01)
AGORA2 reconstructs the metabolism of human-associated microbes: drafts from KBase/ModelSEED refined with the DEMETER pipeline (Heinken et al. 2023, PMID 36658342).

The model has 3638 reactions, 3155 metabolites and 1402 genes. Metabolites by compartment: cytosol 2027, extracellular space 564, periplasm 564.

Subsystems (reactions, genes):
- Transport, periplasmatic: 1158, 0
- Exchange/demand reaction: 585, 114
- Glycerophospholipid metabolism: 204, 73
- Drug metabolism: 185, 4
- Fatty acid synthesis: 132, 13
- Nucleotide interconversion: 85, 72
- Cell wall biosynthesis: 49, 40
- Arginine and proline metabolism: 44, 69
- Reactions with no subsystem: 41, 19
- Glycolysis/gluconeogenesis: 38, 67
- Xenobiotics metabolism: 37, 40
- Pyruvate metabolism: 35, 67
- Phenylalanine metabolism: 34, 38
- Valine, leucine, and isoleucine metabolism: 33, 38
- Pentose and glucuronate interconversions: 33, 53
- Fructose and mannose metabolism: 32, 56
- Pentose phosphate pathway: 31, 44
- Lipopolysaccharide biosynthesis: 31, 30
- Methionine and cysteine metabolism: 30, 38
- Folate metabolism: 29, 34
- Ubiquinone and other terpenoid-quinone biosynthesis: 28, 17
- Starch and sucrose metabolism: 27, 33
- Citric acid cycle: 26, 39
- Flavonoid, isoflavonoid, and polyphenol metabolism: 24, 22
- Glycine, serine, alanine, and threonine metabolism: 23, 37
- Pyrimidine synthesis: 23, 21
- Lysine metabolism: 22, 25
- Fatty acid oxidation: 21, 19
- Vitamin B12 metabolism: 21, 14
- Glyoxylate and dicarboxylate metabolism: 20, 42
- Terpenoid backbone biosynthesis: 20, 16
- Tyrosine metabolism: 19, 31
- Biotin metabolism: 19, 12
- NAD metabolism: 19, 25
- Tryptophan metabolism: 18, 26
- Peptide metabolism: 18, 9
- Propanoate metabolism: 17, 31
- Purine catabolism: 17, 23
- Aminosugar metabolism: 17, 29
- Galactose metabolism: 17, 23
- Pyrimidine catabolism: 16, 20
- Miscellaneous: 16, 30
- Histidine metabolism: 16, 18
- Vitamin B6 metabolism: 15, 21
- Vitamin B2 metabolism: 15, 19
- Thiamine metabolism: 15, 22
- CoA synthesis: 13, 11
- Glutamate metabolism: 13, 27
- Sulfur metabolism: 13, 21
- Purine synthesis: 13, 14
- Glutathione metabolism: 12, 21
- Alanine and aspartate metabolism: 12, 18
- Sphingolipid metabolism: 10, 6
- Butanoate metabolism: 9, 8
- Urea cycle: 9, 19
- Heme synthesis: 9, 11
- Inositol phosphate metabolism: 9, 8
- Ascorbate and aldarate metabolism: 8, 14
- Beta-alanine metabolism: 8, 18
- Nitrogen metabolism: 7, 6
- Aminobenzoate degradation: 6, 9
- Bile acid metabolism: 6, 2
- Plant polysaccharide degradation: 6, 5
- Nucleotide sugar metabolism: 6, 16
- N-glycan degradation: 6, 6
- Others: 6, 8
- Vitamin A metabolism: 6, 10
- Methane metabolism: 5, 8
- O-glycan degradation: 5, 3
- Unassigned: 5, 9
- Nucleotide salvage pathway: 4, 7
- Phenylpropanoid biosynthesis: 4, 2
- Cholesterol metabolism: 4, 4
- Squalene and cholesterol synthesis: 4, 7
- Geraniol degradation: 4, 9
- Zeatin biosynthesis: 3, 3
- Fluorobenzoate degradation: 3, 1
- Benzoate degradation: 3, 2
- Tetrahydrobiopterin metabolism: 3, 2
- Fatty acid biosynthesis: 3, 2
- Taurine and hypotaurine metabolism: 3, 8
- ROS detoxification: 3, 9
- Toluene degradation: 2, 3
- Atrazine degradation: 2, 4
- Steroid metabolism: 2, 4
- Biosynthesis of siderophore group nonribosomal peptides: 2, 3
- Primary amine metabolism: 2, 2
- Diterpenoid biosynthesis: 2, 1
- tRNA Charging: 2, 3
- Bile acid synthesis: 2, 8
- Histone phosphorylation: 2, 5
- Limonene and pinene degradation: 2, 3
- Naphthalene degradation: 2, 2
- CoA catabolism: 2, 3
- Selenoamino acid metabolism: 2, 3
- Carbon fixation pathways in prokaryotes: 1, 4
- Glycine, serine and threonine metabolism: 1, 1
- Transport, extracellular: 1, 0
- C5-branched dibasic acid metabolism: 1, 2
- Nicotine degradation: 1, 1
- Heparan sulfate degradation: 1, 1
- Glycosphingolipid metabolism: 1, 1
- Arachidonic acid metabolism: 1, 2
- D-Arginine and D-ornithine metabolism: 1, 2
- Cyanoamino acid metabolism: 1, 3
- Oxidative phosphorylation: 1, 2
- Lipoate metabolism: 1, 2
- Carbon fixation in photosynthetic organisms: 1, 1
- Isoquinoline alkaloid biosynthesis: 1, 1